Energy Production and Conversion in an organism or community that the file does not name
Subsystem of YH_bin_32_pep (JianfengLiu1/Biohydrogen_GEMs_iMeta), a genome-scale metabolic model of an organism or community that the file does not name. It holds 3 reactions and 2 genes.
The model file names no subsystems; reactions are grouped by the subsystem or pathway that their identifiers have in BiGG, VMH, KEGG or MetaCyc, so a group may be only a fragment of its pathway.

1. Isocitrate:NADP+ oxidoreductase (decarboxylating) (ICITRED)
   Isocitrate + NADP+ ⇌ H+ + NADPH + Oxalosuccinate  (cytosol)
   Genes: YH_bin_32_GM000272

2. Oxalosuccinate carboxy-lyase (2-oxoglutarate-forming) (OSUCCL)
   H+ + Oxalosuccinate → 2-Oxoglutarate + CO2  (cytosol)
   Genes: YH_bin_32_GM000272

3. Phosphofructokinase (s7p) (PFK_4)
   ATP + Sedoheptulose 7-phosphate → ADP + Sedoheptulose 1,7-bisphosphate + H+  (cytosol)
   Genes: YH_bin_32_GM001586

Genes: YH_bin_32_GM000272, YH_bin_32_GM001586